Silicibacter_pomeroyi_DSS-3_SEED_model (yw595/SEED): Isoleucine degradation
Organism: Ruegeria pomeroyi
7 reactions and 16 genes.

1. L-Isoleucine:2-oxoglutarate aminotransferase (rxn01575), EC 2.6.1.42
   2-Oxoglutarate + L-Isoleucine ⇌ L-Glutamate + 3MOP  (cytosol)
   Genes: peg.93

2. rxn07434, EC 1.2.4.4
   TPP + H+ + 3MOP → CO2 + 2-Methyl-1-hydroxybutyl-TPP  (cytosol)
   Genes: peg.1199

3. rxn07435, EC 1.2.4.4
   Lipoamide + 2-Methyl-1-hydroxybutyl-TPP ⇌ TPP + S-(2-Methylbutanoyl)-dihydrolipoamide-E  (cytosol)
   Genes: peg.1199

4. (2S,3S)-3-Hydroxy-2-methylbutanoyl-CoA hydro-liase (rxn02934), EC 4.2.1.17
   2-methyl-3-hydroxy-butyryl-CoA ⇌ H2O + Tiglyl-CoA  (cytosol)
   Genes: (peg.2288) or (peg.2986) or (peg.400) or (peg.420) or (peg.676) or (peg.681) or (peg.966)

5. (S)-2-methylbutanoyl-CoA:acceptor 2,3-oxidoreductase (rxn02270), EC 1.3.99.3
   FAD + 2-Methylbutyryl-CoA ⇌ FADH2 + Tiglyl-CoA  (cytosol)
   Genes: peg.2783

6. (2S,3S)-3-hydroxy-2-methylbutanoyl-CoA:NAD+ oxidoreductase (rxn02933), EC 1.1.1.35
   NAD + 2-methyl-3-hydroxy-butyryl-CoA ⇌ NADH + H+ + 2-Methylacetoacetyl-CoA  (cytosol)
   Genes: (peg.2986) or (peg.3354)

7. Propanoyl-CoA:acetyl-CoA C-acyltransferase (rxn00676), EC 2.3.1.16
   Acetyl-CoA + Propionyl-CoA ⇌ CoA + 2-Methylacetoacetyl-CoA  (cytosol)
   Genes: (peg.1186) or (peg.2984) or (peg.421) or (peg.677) or (peg.961)

Genes: peg.93, peg.1199, peg.2288, peg.2986, peg.400, peg.420, peg.676, peg.681, peg.966, peg.3354, peg.1186, peg.2984, peg.421, peg.677, peg.961, peg.2783